# Inositol phosphate metabolism - Xanthomonas sp. SI
KEGG pathway xai00562
Organism: Xanthomonas sp. SI (Prokaryotes > Bacteria > other Gammaproteobacteria > Xanthomonas)
Genes are placed on KEGG's reference pathway by orthology. The organism may not use every step.
Only part of this genome's gene assignments is listed here.
Class: Metabolism > Carbohydrate metabolism

## Reactions
- 1D-myo-Inositol 3-phosphate => myo-Inositol. 1D-myo-Inositol 3-phosphate + H2O <=> myo-Inositol + Orthophosphate (R01187, EC 3.1.3.25). Catalysed by myo-inositol-1(or 4)-monophosphatase: HEP75_01900.
- 1-Phosphatidyl-D-myo-inositol => Inositol 1-phosphate. 1-Phosphatidyl-D-myo-inositol + H2O <=> Inositol 1-phosphate + 1,2-Diacyl-sn-glycerol (R03332, EC 3.1.4.3). Catalysed by phospholipase C: HEP75_01048, HEP75_01130.
- Inositol 1-phosphate => myo-Inositol. Inositol 1-phosphate + H2O <=> myo-Inositol + Orthophosphate (R01185, EC 3.1.3.25). Catalysed by myo-inositol-1(or 4)-monophosphatase: HEP75_01900.
- 3-Oxopropanoate => Acetyl-CoA. 3-Oxopropanoate + CoA + NAD+ <=> Acetyl-CoA + CO2 + NADH + H+ (R00705, EC 1.2.1.18, 1.2.1.27). Catalysed by malonate-semialdehyde dehydrogenase (acetylating) / methylmalonate-semialdehyde dehydrogenase: HEP75_01629.
- 3-Oxopropanoate => Acetyl-CoA. 3-Oxopropanoate + CoA + NADP+ <=> Acetyl-CoA + CO2 + NADPH + H+ (R00706, EC 1.2.1.18). Catalysed by malonate-semialdehyde dehydrogenase (acetylating) / methylmalonate-semialdehyde dehydrogenase: HEP75_01629.
- Glycerone phosphate => D-Glyceraldehyde 3-phosphate. D-Glyceraldehyde 3-phosphate <=> Glycerone phosphate (R01015, EC 5.3.1.1). Catalysed by triosephosphate isomerase (TIM): HEP75_02702.
- myo-Inositol 4-phosphate => myo-Inositol. myo-Inositol 4-phosphate + H2O <=> myo-Inositol + Orthophosphate (R01186, EC 3.1.3.25). Catalysed by myo-inositol-1(or 4)-monophosphatase: HEP75_01900.
- Phytic acid => Inositol 1,2,3,5,6-pentakisphosphate. Phytic acid + H2O <=> Inositol 1,2,3,5,6-pentakisphosphate + Orthophosphate (R03372, EC 3.1.3.26). Catalysed by 4-phytase / acid phosphatase: HEP75_00752, HEP75_02946, HEP75_03945.
